Gut microbiome atlas model msp_1276: Phenylalanine metabolism
Organism: Succinatimonas hippei (metagenomic species pangenome msp_1276)
4 reactions.
The model file names no subsystems; reactions are grouped by the subsystem or pathway that their identifiers have in BiGG, VMH, KEGG or MetaCyc, so a group may be only a fragment of its pathway.

1. L-Phenylalanine:2-oxoglutarate aminotransferase, EC 2.6.1.1, 2.6.1.1, 2.6.1.9, 2.6.1.5, 2.6.1.57, 2.6.1.58, 2.6.1.9
   2-Oxoglutarate + L-Phenylalanine ⇌ L-Glutamate + Phenylpyruvate  (cytosol)

2. Phenylpropanoate:NAD+ delta2-oxidoreductase, EC 1.3.1.31
   NADH + H+ + (E)-Cinnamate → NAD + Phenylpropanoate  (cytosol)

3. 2-phenylacetamide amidohydrolase, EC 3.5.1.4
   H2O + H+ + 2-Phenylacetamide ⇌ NH3 + PACT  (cytosol)

4. Phenylacetate:CoA ligase, EC 6.2.1.30
   ATP + CoA + PACT → PPi + AMP + Phenylacetyl-CoA  (cytosol)